AGORA2 Campylobacter jejuni subsp jejuni LMG 23216: Zeatin biosynthesis
Organism: Campylobacter jejuni subsp jejuni LMG 23216
3 reactions and 3 genes.

1. 2-Isopentenyl-diphosphate:ATP delta2-isopentenyltransferase (2IPDPIPT)
   ATP + Dimethylallyl diphosphate + H+ ⇌ Isopentenyladenosine-5-triphosphate + Diphosphate  (cytosol)
   Genes: CJE100_RS01305 or WP_002871396.1

2. O-Acetyl-L-serine acetate-lyase (adding N6-substituted adenine) (ASAL)
   O-Acetyl-L-serine + trans-Zeatin ⇌ Acetate + H+ + Lupinate  (cytosol)
   Genes: WP_002871303.1

3. 2-Isopentenyl-diphosphate:ADP delta2-isopentenyltransferase (IPDPIPT)
   ADP + Dimethylallyl diphosphate + H+ ⇌ Isopnetenyladenosine-5-diphosphate + Diphosphate  (cytosol)
   Genes: WP_002871396.1 or CJE100_RS01305

Genes: CJE100_RS01305, WP_002871396.1, WP_002871303.1